One subsystem of AUG15_reduced_model_CF_ZeLa_P2_Bio148 (LewisLabUCSD/iCHO3K), a genome-scale metabolic model of an organism or community that the file does not name: 7 reactions and 7 genes.

- l-asparagine + h2o -> l-aspartate(1-) + ammonium in the mitochondrion. L-asparaginase (mitochondrial) (EC 3.5.1.1, 3.5.1.38, 3.5.5.4), encoded by Asrgl1.
- l-aspartate(1-) + 2-oxoglutarate <-> l-glutamate(1-) + oxaloacetate in the mitochondrion. aspartate transaminase (EC 2.6.1.1), encoded by Got2.
- h2o + 2-oxoglutaramate -> ammonium + 2-oxoglutarate in the cytosol. 2-Oxoglutaramate amidohydrolase (EC 3.5.1.111, 3.5.1.3), encoded by Nit2.
- l-aspartate(1-) + 2-oxoglutarate <-> l-glutamate(1-) + oxaloacetate in the cytosol. aspartate transaminase (EC 2.6.1.1), encoded by Got1 or Got1l1.
- l-alanine <-> d-alanine in the cytosol. alanine racemase (EC 5.1.1.1), encoded by Plpbp.
- l-asparagine + h2o -> l-aspartate(1-) + ammonium in the cytosol. L-asparaginase (EC 3.5.1.1, 3.5.1.38, 3.5.5.4), encoded by Asrgl1.
- l-aspartate(1-) + atp c10h12n5o13p3 + h2o + l-glutamine -> amp c10h12n5o7p + H+ + diphosphate + l-asparagine + l-glutamate(1-) in the cytosol. asparagine synthase (glutamine-hydrolysing) (EC 6.3.5.4), encoded by Asns.

Genes: Asrgl1, Asns, Got1, Got1l1, Got2, Nit2, Plpbp

Subsystem: ALANINE AND ASPARTATE METABOLISM